# Biosynthesis of amino acids - Rickettsia asembonensis
KEGG pathway rase01230
Organism: Rickettsia asembonensis (Prokaryotes > Bacteria > Alphaproteobacteria > Rickettsia)
The steps and any description are KEGG's general ones. This genome's genes are matched to them by orthology.
Only part of this genome's gene assignments is listed here.
Class: Pathway map

[Reactions]
  (2S,4S)-4-Hydroxy-2,3,4,5-tetrahydrodipicolinate => 2,3,4,5-Tetrahydrodipicolinate. 2,3,4,5-Tetrahydrodipicolinate + NAD+ + H2O <=> (2S,4S)-4-Hydroxy-2,3,4,5-tetrahydrodipicolinate + NADH + H+ (R04198, EC 1.17.1.8). Catalysed by 4-hydroxy-tetrahydrodipicolinate reductase: PG979_000752.
  (2S,4S)-4-Hydroxy-2,3,4,5-tetrahydrodipicolinate => 2,3,4,5-Tetrahydrodipicolinate. 2,3,4,5-Tetrahydrodipicolinate + NADP+ + H2O <=> (2S,4S)-4-Hydroxy-2,3,4,5-tetrahydrodipicolinate + NADPH + H+ (R04199, EC 1.17.1.8). Catalysed by 4-hydroxy-tetrahydrodipicolinate reductase: PG979_000752.
  D-Ribulose 5-phosphate <=> D-Ribose 5-phosphate. D-Ribose 5-phosphate <=> D-Ribulose 5-phosphate (R01056, EC 5.3.1.6). Catalysed by ribose 5-phosphate isomerase B: PG979_001007.
